mycobacterial sulfolipid biosynthesis in an organism or community that the file does not name
Subsystem of Pelethosoma_merdigallinarum_corn_gapFilled_adapted (ParkinsonLab/Chicken_microbiome), a genome-scale metabolic model of an organism or community that the file does not name. It holds 6 reactions and 1 gene.
The model file names no subsystems; reactions are grouped by the subsystem or pathway that their identifiers have in BiGG, VMH, KEGG or MetaCyc, so a group may be only a fragment of its pathway.

- H2O + Dodecanoyl-ACP -> H+ + ACP + ddca in the cytosol. Dodecanoyl-[acyl-carrier-protein] hydrolase (EC 3.1.2.21), encoded by k141_234_9393_11558. KEGG R04014; MetaNetX MNXR108591.
- H2O + Decanoyl-ACP -> H+ + ACP + Decanoate in the cytosol. fatty-acyl-ACP hydrolase (EC 3.1.2.14), no gene assigned. KEGG R08158; MetaNetX MNXR111735.
- H2O + Myristoyl-ACP -> H+ + ACP + Myristic acid in the cytosol. fatty-acyl-ACP hydrolase (EC 3.1.2.14), no gene assigned. KEGG R08159; MetaNetX MNXR111736.
- H2O + Octanoyl-ACP -> H+ + ACP + octanoate in the cytosol. fatty-acyl-ACP hydrolase (EC 3.1.2.14), no gene assigned. KEGG R08157; MetaNetX MNXR111734.
- H2O + Octadecanoyl-ACP -> H+ + ACP + ocdca in the cytosol. fatty-acyl-ACP hydrolase (EC 3.1.2.14), no gene assigned.
- H2O + Stearoyl-[acyl-carrier protein] -> H+ + ACP + ocdca in the cytosol. RXN-9548 (EC 3.1.2.14), no gene assigned.